One subsystem of AGORA2 Escherichia coli KTE27, a genome-scale metabolic model of Escherichia coli KTE27, version 2.01: 4 reactions and 9 genes.

1. geranyl-diphosphate diphosphate-lyase [(3R)-linalool-forming]
   Geranyl diphosphate + Water ⇌ (3R)-Linalool + Diphosphate  (cytosol)
   Genes: WEM_RS19010 or WP_001295939.1

2. geranial:NAD+ oxidoreductase
   Water + Nicotinamide adenine dinucleotide + trans-Citral ⇌ Geranic acid + 2 proton + Nicotinamide adenine dinucleotide - reduced  (cytosol)
   Genes: WP_000799949.1 or WEM_RS02830 or WP_001289178.1

3. 3-hydroxy-5-methylhex-4-enoyl-CoA:NAD+ oxidoreductase
   3-Hydroxy-5-methylhex-4-enoyl-CoA + Nicotinamide adenine dinucleotide ⇌ 5-Methyl-3-oxo-4-hexenoyl-CoA + proton + Nicotinamide adenine dinucleotide - reduced  (cytosol)
   Genes: WEM_RS00700 or WEM_RS08755

4. 3-hydroxy-3-(4-methylpent-3-en-1-yl)glutaryl-CoA acetate-lyase
   3-Hydroxy-3-(4-methylpent-3-en-1-yl)glutaryl-CoA ⇌ 7-Methyl-3-oxo-6-octenoyl-CoA + Acetate  (cytosol)
   Genes: WEM_RS03865 or WP_000224714.1

Subsystem: Geraniol degradation